# Toluene degradation - Halomonas sp. 'Soap Lake #7'
KEGG pathway haso00623
Organism: Halomonas sp. 'Soap Lake #7' (Prokaryotes > Bacteria > other Gammaproteobacteria > Halomonas)
Projected from a reference pathway through KEGG orthologs, so not all of it need apply to this organism.
Only part of this genome's gene assignments is listed here.
Class: Metabolism > Xenobiotics biodegradation and metabolism

## Reactions
* Benzyl alcohol => Benzaldehyde. Benzyl alcohol + NAD+ <=> Benzaldehyde + NADH + H+ (R01763, EC 1.1.1.90). Catalysed by aryl-alcohol dehydrogenase: B2G49_18260.
* 4-Methylcatechol => 3-Methyl-cis,cis-hexadienedioate. 4-Methylcatechol + Oxygen <=> 3-Methyl-cis,cis-hexadienedioate (R05299, EC 1.13.11.1). Catalysed by catechol 1,2-dioxygenase: B2G49_18130, B2G49_18160.
* 3-Methyl-cis,cis-hexadienedioate => 4-Methylmuconolactone. 4-Methylmuconolactone <=> 3-Methyl-cis,cis-hexadienedioate (R05300, EC 5.5.1.1). Catalysed by muconate cycloisomerase: B2G49_18170.
* 3-Methyl-cis,cis-hexadienedioate <=> 3-Methylmuconolactone (R09229, EC 5.5.1.1). Catalysed by muconate cycloisomerase: B2G49_18170.
